Gordonibacter_pamelaeae_7_10_1_bT_DSM_19378 (opencobra/cobratoolbox): Pyruvate metabolism
Organism: Gordonibacter pamelaeae
15 reactions and 16 genes.

- H2O + NAD+ + Aminoacetaldehyde <-> 2 H+ + NADH + Glycine in the cytosol. aldehyde dehydrogenase (aminoacetaldehyde, nad[c]), encoded by 657308.3.peg.358 or 657308.3.peg.461.
- CoA + NAD+ + acetaldehyde <-> H+ + Acetyl-CoA + NADH in the cytosol. acetaldehyde dehydrogenase (acetylating) (EC 1.2.1.10), no gene assigned.
- Acetyl-CoA + Carboxybiotin-carboxyl-carrier protein -> Holocarboxylase (biotin covalent bound to Lys residue of apoC) + Malonyl-CoA in the cytosol. Acetyl-CoA:carbon-dioxide ligase (ADP-forming), encoded by 657308.3.peg.1739.
- Acetyl-CoA + CO2 + Reduced ferredoxin <-> H+ + CoA + pyruvate + Oxidized ferredoxin in the cytosol. Pyruvate-flavodoxin oxidoreductase (EC 1.2.7.-), encoded by 657308.3.peg.1684 or (657308.3.peg.619 and 657308.3.peg.620 and 657308.3.peg.621).
- (S)-lactate + 2 Ferricytochrome c <-> 2 H+ + pyruvate + 2 Ferrocytochrome C in the cytosol. L-Lactate dehydrogenase, reversible, encoded by 657308.3.peg.242.
- Acetyl-CoA + phosphate <-> CoA + Acetyl phosphate in the cytosol. phosphotransacetylase (EC 2.3.1.8), encoded by 657308.3.peg.57.
- ATP + acetate <-> ADP + Acetyl phosphate in the cytosol. acetate kinase (EC 2.7.2.1, 2.7.2.15), encoded by 657308.3.peg.58.
- H+ + NADH + D-Glyceraldehyde <-> NAD+ + Glycerol in the cytosol. alcohol dehydrogenase (glycerol) (EC 1.1.1.21, 1.1.1.72), encoded by 657308.3.peg.357.
- NAD+ + butanol <-> H+ + NADH + Butanal in the cytosol. alcohol dehydrogenase (butanol) (EC 1.1.1, 1.1.1.-), encoded by 657308.3.peg.563.
- Phosphoenolpyruvate + glycerone -> pyruvate + Dihydroxyacetone phosphate in the cytosol. Dihydroxyacetone phosphotransferase (EC 2.7.1.121), encoded by 657308.3.peg.2523.
- H2O + NAD+ + (S)-lactaldehyde -> 2 H+ + NADH + (S)-lactate in the cytosol. lactaldehyde dehydrogenase (EC 1.2.1.22), encoded by 657308.3.peg.1744.
- Ubiquinone-8 + (S)-lactate -> pyruvate + Ubiquinol-8 in the cytosol. L-Lactate dehydrogenase (ubiquinone) (EC 1.1.2.3), encoded by 657308.3.peg.242.
- Menaquinone 8 + (S)-lactate -> pyruvate + Menaquinol 8 in the cytosol. L-Lactate dehydrogenase (menaquinone) (EC 1.1.2.3), encoded by 657308.3.peg.242.
- H2O + (R)-S-lactoylglutathionate(1-) -> H+ + Reduced glutathione + (R)-lactate in the cytosol. hydroxyacylglutathione hydrolase (EC 3.1.2.6), encoded by 657308.3.peg.509.
- Reduced glutathione + methylglyoxal -> (R)-S-lactoylglutathionate(1-) in the cytosol. lactoylglutathione lyase (EC 4.4.1.5), encoded by 657308.3.peg.1986.

Genes: 657308.3.peg.358, 657308.3.peg.461, 657308.3.peg.1739, 657308.3.peg.58, 657308.3.peg.357, 657308.3.peg.563, 657308.3.peg.2523, 657308.3.peg.509, 657308.3.peg.1744, 657308.3.peg.1986, 657308.3.peg.242, 657308.3.peg.1684, 657308.3.peg.619, 657308.3.peg.620, 657308.3.peg.621, 657308.3.peg.57